Generic genome-scale metabolic model of Homo sapiens (WalhoutLab/eFPA), a genome-scale metabolic model of Homo sapiens: subsystems with one or two reactions

Fatty acid desaturation (odd-chain)
1. Stearoyl Coenzyme A 9-Desaturase (HMR_2288), EC 1.14.19.1
   H+ + heptadecanoyl-CoA + NADPH + O2 -> (10Z)-heptadecenoyl-CoA + 2 H2O + NADP+  (cytosol)
   Genes: SCD or SCD5
2. Stearoyl Coenzyme A 9-Desaturase (HMR_2289), EC 1.14.19.1
   H+ + heptadecanoyl-CoA + NADPH + O2 -> 9-heptadecenoyl-CoA + 2 H2O + NADP+  (cytosol)
   Genes: SCD or SCD5

Beta oxidation of odd-chain fatty acids (peroxisomal)
1. HMR 3056 (HMR_3056)
   10 CoA + 10 H2O + 10 NAD+ + 10 O2 + tricosanoyl-CoA -> 10 acetyl-CoA + 10 H+ + 10 H2O2 + 10 NADH + propanoyl-CoA  (peroxisome)
   Evidence: PMID 16756494

Alkaloids biosynthesis
1. Ecgonine Isomerase, Endoplasmatic Reticulum (ECGISOr), EC 5.1.-.-
   ecgonine <-> Pseudoecgonine  (endoplasmic reticulum)
   Evidence: PMID 8572717
2. Pseudoecgonine Coenzyme A Transferase, Endoplasmatic Reticulum (PECGONCOATr)
   ATP + CoA + H+ + Pseudoecgonine -> AMP + PPi + Pseudoecgonyl Coenzyme A  (endoplasmic reticulum)
   Evidence: PMID 8572717

Vitamin C metabolism
1. D-Glucuronolactone:NAD+ Oxidoreductase, Mitochondrial (GLACOm), EC 1.5.1.12
   2 H2O + NAD+ + D-glucurono-6,3-lactone -> 3 H+ + NADH + D-glucarate  (mitochondria)
   Genes: ALDH2 or ALDH1B1 or ALDH4A1
   Evidence: PMID 3779687
2. RE2898C, EC 1.1.1.188
   monodehydroascorbate -> dehydroascorbic acid + H+  (cytosol)
   Evidence: PMID 11160563

Urea cycle
1. Carbon-Dioxide:Ammonia Ligase (ADP-Forming, Carbamate-Phosphorylating) (r0034), EC 6.3.4.16
   2 ATP + CO2 + H2O + NH4+ -> 2 ADP + carbamoyl-phosphate + 3 H+ + Pi  (mitochondria)
   Genes: CPS1
   Evidence: PMID 15897806, 175068, 2893372, 3886433, 4347313, 7248316
2. RE0691 (RE0691C), EC 2.6.1.82
   4-aminobutanal <-> 1-pyrroline + H2O  (cytosol)
   Evidence: PMID 10047787, 7040832

Vitamin B2 metabolism
1. FAD Diphosphatase (FADDPle), EC 3.6.1.18, 3.6.1.9
   FAD + H2O -> AMP + 2 H+ + FMN  (extracellular)
   Genes: ENPP1
2. Ferroxidase (FERO), EC 1.16.3.1
   4 Fe2+ + 4 H+ + O2 -> 4 Fe3+ + 2 H2O  (cytosol)
   Genes: HEPH

CoA catabolism
1. Lysosomal Acid Phosphorylase (CoA) (LAPCOAe)
   H2O + CoA -> Pi + dephospho-CoA  (extracellular)

Triacylglycerol synthesis
1. Acyl-DHAP Reductase (ALPA_HSx), EC 1.1.1.101
   acylglycerone-phosphate + H+ + NADPH -> NADP+ + Lysophosphatidic Acid  (peroxisome)
   Evidence: PMID 23026158, 15376627

Hippurate metabolism
1. Benzoyl Coenzyme A Formation (BZCOAFm)
   ATP + CoA + benzoate -> AMP + PPi + Benzoyl Coenzyme A  (mitochondria)
   Evidence: PMID 20849615, 23342949
2. Hippurate (Benzoylglycinate) Formation (BGLYFm)
   glycine + Benzoyl Coenzyme A -> CoA + H+ + hippurate  (mitochondria)
   Evidence: PMID 20849615, 23342949